BU (cumbof/muODE): long-chain fatty acid activation
Organism: an organism or community that the file does not name
33 reactions and 3 genes.

1. Butanoate:CoA ligase (AMP-forming), EC 6.2.1.2, 6.2.1.3
   ATP + CoA + Butyrate → H+ + AMP + PPi + Butyryl-CoA  (cytosol)
   Genes: CP102263_1_461 or CP102263_1_597 or CP102263_1_758

2. Palmitate:CoA ligase (AMP-forming), EC 6.2.1.2, 6.2.1.3
   ATP + CoA + Palmitate → H+ + AMP + PPi + Palmitoyl-CoA  (cytosol)
   Genes: CP102263_1_461 or CP102263_1_597 or CP102263_1_758

3. FACOAL140(ISO), EC 6.2.1.2, 6.2.1.3
   ATP + CoA + fa1 → AMP + PPi + fa1coa  (cytosol)
   Genes: CP102263_1_461 or CP102263_1_597 or CP102263_1_758

4. FACOAL150(anteiso), EC 6.2.1.2, 6.2.1.3
   ATP + CoA + fa4 → AMP + PPi + fa4coa  (cytosol)
   Genes: CP102263_1_461 or CP102263_1_597 or CP102263_1_758

5. FACOAL150(ISO), EC 6.2.1.2, 6.2.1.3
   ATP + CoA + fa3 → AMP + PPi + fa3coa  (cytosol)
   Genes: CP102263_1_461 or CP102263_1_597 or CP102263_1_758

6. FACOAL160(ISO), EC 6.2.1.2, 6.2.1.3
   ATP + CoA + fa6 → AMP + PPi + fa6coa  (cytosol)
   Genes: CP102263_1_461 or CP102263_1_597 or CP102263_1_758

7. FACOAL170(anteiso), EC 6.2.1.2, 6.2.1.3
   ATP + CoA + fa12 → AMP + PPi + fa12coa  (cytosol)
   Genes: CP102263_1_461 or CP102263_1_597 or CP102263_1_758

8. FACOAL170(ISO), EC 6.2.1.2, 6.2.1.3
   ATP + CoA + fa11 → AMP + PPi + fa11coa  (cytosol)
   Genes: CP102263_1_461 or CP102263_1_597 or CP102263_1_758

9. acyl-coenzyme A ligase, EC 6.2.1.2, 6.2.1.3
   ATP + CoA + Myristic acid → H+ + AMP + PPi + Myristoyl-CoA  (cytosol)
   Genes: CP102263_1_461 or CP102263_1_597 or CP102263_1_758

10. fatty-acid-CoA ligase (decanoate transport via vectoral Co-A coupling), EC 6.2.1.2, 6.2.1.3
   ATP [cytosol] + CoA [cytosol] + H+ [extracellular space] + Decanoate [extracellular space] → 2 H+ [cytosol] + AMP [cytosol] + PPi [cytosol] + Decanoyl-CoA [cytosol]
   Genes: CP102263_1_461 or CP102263_1_597 or CP102263_1_758

11. fatty-acid-CoA ligase (dodecanoate transport via vectoral Co-A coupling), EC 6.2.1.2, 6.2.1.3
   ATP [cytosol] + CoA [cytosol] + H+ [extracellular space] + ddca [extracellular space] → 2 H+ [cytosol] + AMP [cytosol] + PPi [cytosol] + Lauroyl-CoA [cytosol]
   Genes: CP102263_1_461 or CP102263_1_597 or CP102263_1_758

12. fatty-acid-CoA ligase (tetradecanoate transport via vectoral Co-A coupling), EC 6.2.1.2, 6.2.1.3
   ATP [cytosol] + CoA [cytosol] + H+ [extracellular space] + Myristic acid [extracellular space] → 2 H+ [cytosol] + AMP [cytosol] + PPi [cytosol] + Myristoyl-CoA [cytosol]
   Genes: CP102263_1_461 or CP102263_1_597 or CP102263_1_758

13. fatty-acid-CoA ligase (tetradecenoate transport via vectoral Co-A coupling), EC 6.2.1.2, 6.2.1.3
   ATP [cytosol] + CoA [cytosol] + H+ [extracellular space] + tetradecenoate [extracellular space] → H+ [cytosol] + AMP [cytosol] + PPi [cytosol] + Tetradecenoyl-CoA [cytosol]
   Genes: CP102263_1_461 or CP102263_1_597 or CP102263_1_758

14. fatty-acid-CoA ligase (hexadecanoate transport via vectoral Co-A coupling), EC 6.2.1.2, 6.2.1.3
   ATP [cytosol] + CoA [cytosol] + H+ [extracellular space] + Palmitate [extracellular space] → 2 H+ [cytosol] + AMP [cytosol] + PPi [cytosol] + Palmitoyl-CoA [cytosol]
   Genes: CP102263_1_461 or CP102263_1_597 or CP102263_1_758

15. fatty-acid-CoA ligase (hexadecenoate transport via vectoral Co-A coupling), EC 6.2.1.2, 6.2.1.3
   ATP [cytosol] + CoA [cytosol] + H+ [extracellular space] + hexadecenoate [extracellular space] → H+ [cytosol] + AMP [cytosol] + PPi [cytosol] + Hexadecenoyl-CoA [cytosol]
   Genes: CP102263_1_461 or CP102263_1_597 or CP102263_1_758

16. fatty-acid-CoA ligase (octadecanoate transport via vectoral Co-A coupling), EC 6.2.1.2, 6.2.1.3
   ATP [cytosol] + CoA [cytosol] + H+ [extracellular space] + ocdca [extracellular space] → 2 H+ [cytosol] + AMP [cytosol] + PPi [cytosol] + strcoa [cytosol]
   Genes: CP102263_1_461 or CP102263_1_597 or CP102263_1_758

17. fatty-acid-CoA ligase (octadecenoate transport via vectoral Co-A coupling), EC 6.2.1.2, 6.2.1.3
   ATP [cytosol] + CoA [cytosol] + H+ [extracellular space] + octadecenoate [extracellular space] → H+ [cytosol] + AMP [cytosol] + PPi [cytosol] + Octadecenoyl-CoA [cytosol]
   Genes: CP102263_1_461 or CP102263_1_597 or CP102263_1_758

18. fatty-acid-CoA ligase (hexanoate transport via vectoral Co-A coupling), EC 6.2.1.2, 6.2.1.3
   ATP [cytosol] + CoA [cytosol] + H+ [extracellular space] + Hexanoate [extracellular space] → 2 H+ [cytosol] + AMP [cytosol] + PPi [cytosol] + Hexanoyl-CoA [cytosol]
   Genes: CP102263_1_461 or CP102263_1_597 or CP102263_1_758

19. fatty-acid-CoA ligase (octanoate transport via vectoral Co-A coupling), EC 6.2.1.2, 6.2.1.3
   ATP [cytosol] + CoA [cytosol] + H+ [extracellular space] + octanoate [extracellular space] → 2 H+ [cytosol] + AMP [cytosol] + PPi [cytosol] + Octanoyl-CoA [cytosol]
   Genes: CP102263_1_461 or CP102263_1_597 or CP102263_1_758

20. octanoyl-CoA ligase, EC 6.2.1.2, 6.2.1.3
   ATP + CoA + octanoate → H+ + AMP + PPi + Octanoyl-CoA  (cytosol)
   Genes: CP102263_1_461 or CP102263_1_597 or CP102263_1_758

21. fatty-acid--CoA ligase (octadecynoate), EC 6.2.1.2, 6.2.1.3
   ATP + CoA + octadecynoate → AMP + PPi + Octadecynoyl-CoA  (cytosol)
   Genes: CP102263_1_461 or CP102263_1_597 or CP102263_1_758

22. acyl-coenzyme A ligase, EC 6.2.1.2, 6.2.1.3
   ATP + CoA + ocdca → H+ + AMP + PPi + strcoa  (cytosol)
   Genes: CP102263_1_461 or CP102263_1_597 or CP102263_1_758

23. acyl-coenzyme A ligase, EC 6.2.1.2, 6.2.1.3
   ATP + CoA + ddca → H+ + AMP + PPi + Lauroyl-CoA  (cytosol)
   Genes: CP102263_1_461 or CP102263_1_597 or CP102263_1_758

24. fatty-acid--CoA ligase (decanoate), peroxisomal, EC 6.2.1.2, 6.2.1.3
   ATP + CoA + Decanoate → H+ + AMP + PPi + Decanoyl-CoA  (cytosol)
   Genes: CP102263_1_461 or CP102263_1_597 or CP102263_1_758

25. fatty-acid--CoA ligase (Iso-C16:1), EC 6.2.1.2, 6.2.1.3
   ATP + CoA + Fatty acid (Iso-C16:1) ⇌ H+ + AMP + PPi + Iso-C16:1 CoA  (cytosol)
   Genes: CP102263_1_461 or CP102263_1_597 or CP102263_1_758

26. fatty-acid--CoA ligase (anteiso-C17:1), EC 6.2.1.2, 6.2.1.3
   ATP + CoA + Fatty acid (Anteiso-C17:1) ⇌ H+ + AMP + PPi + Anteiso-C17:1 CoA  (cytosol)
   Genes: CP102263_1_461 or CP102263_1_597 or CP102263_1_758

27. fatty-acid--CoA ligase (Iso-C17:1), EC 6.2.1.2, 6.2.1.3
   ATP + CoA + Fatty acid (Iso-C17:1) ⇌ H+ + AMP + PPi + Iso-C17:1 CoA  (cytosol)
   Genes: CP102263_1_461 or CP102263_1_597 or CP102263_1_758

28. fatty-acid--CoA ligase (Iso-C14:0), EC 6.2.1.2, 6.2.1.3
   ATP + CoA + fa1 → AMP + PPi + Iso-C14:0 CoA  (cytosol)
   Genes: CP102263_1_461 or CP102263_1_597 or CP102263_1_758

29. fatty-acid--CoA ligase (anteiso-C15:0), EC 6.2.1.2, 6.2.1.3
   ATP + CoA + fa4 → AMP + PPi + Anteiso-C15:0 CoA  (cytosol)
   Genes: CP102263_1_461 or CP102263_1_597 or CP102263_1_758

30. fatty-acid--CoA ligase (Iso-C15:0), EC 6.2.1.2, 6.2.1.3
   ATP + CoA + fa3 → AMP + PPi + Iso-C15:0 CoA  (cytosol)
   Genes: CP102263_1_461 or CP102263_1_597 or CP102263_1_758

31. fatty-acid--CoA ligase (Iso-C16:0), EC 6.2.1.2, 6.2.1.3
   ATP + CoA + fa6 → AMP + PPi + Iso-C16:0 CoA  (cytosol)
   Genes: CP102263_1_461 or CP102263_1_597 or CP102263_1_758

32. fatty-acid--CoA ligase (Iso-C17:0), EC 6.2.1.2, 6.2.1.3
   ATP + CoA + fa11 → AMP + PPi + Iso-C17:0 CoA  (cytosol)
   Genes: CP102263_1_461 or CP102263_1_597 or CP102263_1_758

33. acyl coa transferase (c18:1(c9)), EC 6.2.1.2, 6.2.1.3
   ATP + CoA + Oleate → H+ + AMP + PPi + cis-octadec-9-enoyl-coa  (cytosol)
   Genes: CP102263_1_461 or CP102263_1_597 or CP102263_1_758